One subsystem of AGORA2 Enterococcus faecium UAA723, a genome-scale metabolic model of Enterococcus faecium UAA723, version 2.01: 12 reactions and 18 genes.

1. S-adenosylhomocysteine nucleosidase reversible, EC 3.2.2.9
   S-Adenosyl-L-homocysteine + H2O <=> Adenine + S-Ribosyl-L-homocysteine  (cytosol)
   Genes: SKG_RS08705 and SKG_RS08705

2. S-ribosylhomocysteine cleavage enzyme, EC 4.4.1.21
   S-Ribosyl-L-homocysteine => 4,5-dihydroxy-2,3-pentanedione + L-homocysteine  (cytosol)
   Genes: SKG_RS08425

3. Cystathionine Beta-Synthase, EC 4.2.1.22
   L-homocysteine + L-serine => L-cystathionine + H2O  (cytosol)
   Genes: 1157461.3.2089_5.peg or 1157461.3.778_8.peg

4. Cystathionine G-Lyase, EC 4.4.1.1
   L-cystathionine + H2O => 2-Oxobutanoate + L-cysteine + Ammonium  (cytosol)
   Genes: SKG_RS08430

5. Cysteine Desulfhydrase, EC 4.4.1.1
   L-cysteine + H2O => Hydrogen sulfide + Ammonium + Pyruvate  (cytosol)
   Genes: SKG_RS08430 or SKG_RS08035

6. cysteine synthase, EC 2.5.1.47
   O-Acetyl-L-serine + Hydrogen sulfide => Acetate + L-cysteine + H+  (cytosol)
   Genes: 1157461.3.2089_5.peg or 1157461.3.778_8.peg

7. cysteine synthase (Thiosulfate), EC 2.5.1.47
   O-Acetyl-L-serine + Reduced thioredoxin + thiosulfate(2-) <=> Acetate + L-cysteine + H+ + Sulfite + Oxidized thioredoxin  (cytosol)
   Genes: SKG_RS14810

8. L-methionine-S-oxide reductase, reversible, EC 1.8.4.13, 1.8.4.14
   L-Methionine Sulfoxide + Reduced thioredoxin <=> H2O + L-methionine + Oxidized thioredoxin  (cytosol)
   Genes: SKG_RS06385 or SKG_RS15715 or SKG_RS05130

9. Methionine Adenosyltransferase, EC 2.5.1.6
   ATP + H2O + L-methionine => S-Adenosyl-L-methionine + phosphate + Diphosphate  (cytosol)
   Genes: SKG_RS10875

10. 5 methyltetrahydropteroyltriglutamate homocysteine S methyltransferase, EC 2.1.1.14
   5 Methyltetrahydropteroyltri L glutamate + L-homocysteine => L-methionine + Tetrahydropteroyltri L glutamate  (cytosol)
   Genes: 1157461.3.1764_20.peg or 1157461.3.997_20.peg

11. Serine acetyltransferase (EC 2.3.1.30)
   Acetyl-CoA + L-serine => O-Acetyl-L-serine + CoA  (cytosol)
   Genes: 1157461.3.2604_1.peg or 1157461.3.2624_2.peg or 1157461.3.785_3.peg

12. L-Serine Ammonia-Lyase Ec:4.3.1.17
   L-serine => Ammonium + Pyruvate  (cytosol)
   Genes: SKG_RS07130 and SKG_RS07125

Subsystem: Methionine and cysteine metabolism